One subsystem of halo_metacycmodel_60 (Halo-GEM), a genome-scale metabolic model of an organism that the file does not name: 4 reactions and 4 genes.

1. 2-amino 3-carboxymuconate 6-semialdehyde decarboxylase;2-amino-3-carboxymuconate-6-semialdehyde decarboxylase;aminocarboxymuconate-semialdehyde decarboxylase;2-amino-3-carboxymuconate 6-semialdehyde decarboxylase, EC 4.1.1.45
   2-amino-3-carboxymuconate-6-semialdehyde + H+ -> (2Z,4E)-2-amino-6-oxohexa-2,4-dienoate + CO2  (system)
   Genes: g2376

2. 2-aminomuconic 6-semialdehyde dehydrogenase;2-aminomuconate-semialdehyde dehydrogenase;2-aminomuconate semialdehyde dehydrogenase;2-aminomucoate semialdehyde dehydrogenase;2-aminomuconate 6-semialdehyde dehydrogenase, EC 1.2.1.32
   (2Z,4E)-2-amino-6-oxohexa-2,4-dienoate + NAD+ + H2O -> (2Z,4E)-2-aminomuconate + NADH + H+  (system)
   Genes: g2369

3. 2-aminomuconate deaminase, EC 3.5.99.5
   (2Z,4E)-2-aminomuconate + H2O -> ammonium + (3E)-2-oxohex-3-enedioate  (system)
   Genes: g2374

4. 2-oxo-3-hexenedioate decarboxylase, EC 4.1.1.77
   (3E)-2-oxohex-3-enedioate + H+ -> CO2 + (2Z)-2-hydroxypenta-2,4-dienoate  (system)
   Genes: g2373

Subsystem: 2-amino-3-carboxymuconate semialdehyde degradation to 2-hydroxypentadienoate